One subsystem of Path2Models BMID000000140568, a genome-scale metabolic model of Synechococcus sp. (strain RCC307): 1 reaction and 1 gene.
The model assigns no subsystems; reactions are grouped by the KEGG pathway of their KEGG reaction, so a group may be only a fragment of its pathway. Arrows are two-way because the pipeline did not curate directions.

reaction | equation | compartment | EC | gene rule | PMID
Palmitoyl-CoA hydrolase | H2O + palmitoyl-CoA ⇌ H(+) + palmitate + CoA | intracellular | 3.1.2.2, 3.1.2.22 | SynRCC307_1796 | -

Subsystem: Fatty acid elongation